Reactions with no subsystem in an organism or community that the file does not name (part 7 of 10)
Subsystem of constrainedNodule_amide (diCenzo-Lab/011_2023_Soybean_FBA), a genome-scale metabolic model of an organism or community that the file does not name. It holds 1397 reactions and 5248 genes.

831. Root_R_RXN-2601_c
   Root_P-COUMAROYL-COA + Root_QUINATE → Root_4-COUMAROYLQUINATE + Root_CO-A  (cytosol)
   Genes: Root_GN7V-64351 or Root_GN7V-53575 or Root_GN7V-64695 or Root_GN7V-65910 or Root_GN7V-66526

832. Root_R_UDP-GLUCOSE-46-DEHYDRATASE-RXN_c
   Root_CPD-12575 → Root_CPD-663 + Root_WATER  (cytosol)
   Genes: Root_GN7V-58243 or Root_GN7V-51777 or Root_GN7V-51058 or Root_GN7V-44821 or Root_GN7V-62664 or Root_GN7V-61287 or Root_GN7V-43432 or Root_GN7V-52732 or Root_GN7V-57008

833. R_PlantBiomass
   0.83 Leave_BiomassShoot + 0.17 Root_BiomassRoot → BiomassPlant  (cytosol)

834. Root_R_MEVALONATE-KINASE-RXN_c
   Root_ATP + Root_MEVALONATE → Root_ADP + Root_CPD-499 + Root_PROTON  (cytosol)
   Genes: Root_GN7V-55251 or Root_GN7V-59296

835. TRS_L-ASPARTATE
   0.25 Leave_ATP + 0.25 Root_ATP + Root_L-ASPARTATE → 0.25 Leave_ADP + Leave_L-ASPARTATE + 0.25 Leave_PROTON + 0.25 Leave_Pi + 0.25 Root_ADP + 0.25 Root_PROTON + 0.25 Root_Pi  (cytosol)

836. Leave_R_ARGSUCCINSYN-RXN_c
   Leave_ATP + Leave_L-ASPARTATE + Leave_L-CITRULLINE → Leave_AMP + Leave_L-ARGININO-SUCCINATE + Leave_PPI + Leave_PROTON  (cytosol)
   Genes: Leave_GN7V-50604 or Leave_GN7V-61864 or Leave_GN7V-42838 or Leave_GN7V-62794 or Leave_GN7V-42230 or Leave_GN7V-65644

837. Leave_R_ARGSUCCINLYA-RXN_c
   Leave_L-ARGININO-SUCCINATE → Leave_ARG + Leave_FUM  (cytosol)
   Genes: Leave_GN7V-52935 or Leave_GN7V-62180

838. TSR_ARG
   Leave_ARG + 0.25 Leave_ATP + 0.25 Root_ATP → 0.25 Leave_ADP + 0.25 Leave_PROTON + 0.25 Leave_Pi + 0.25 Root_ADP + Root_ARG + 0.25 Root_PROTON + 0.25 Root_Pi  (cytosol)

839. TSR_L-ASPARTATE
   0.25 Leave_ATP + Leave_L-ASPARTATE + 0.25 Root_ATP → 0.25 Leave_ADP + 0.25 Leave_PROTON + 0.25 Leave_Pi + 0.25 Root_ADP + Root_L-ASPARTATE + 0.25 Root_PROTON + 0.25 Root_Pi  (cytosol)

840. Root_R_URIDINEKIN-RXN_c
   Root_ATP + Root_URIDINE → Root_ADP + Root_PROTON + Root_UMP  (cytosol)
   Genes: Root_GN7V-63635 or Root_GN7V-52699 or Root_GN7V-47017 or Root_GN7V-49186 or Root_GN7V-58870 or Root_GN7V-47528 or Root_GN7V-47502 or Root_GN7V-53561 or Root_GN7V-46864 or Root_GN7V-52110 or Root_GN7V-63915 or Root_GN7V-63396 or Root_GN7V-64050 or Root_GN7V-40850 or Root_GN7V-58923 or Root_GN7V-64660 or Root_GN7V-65041 or Root_GN7V-65555 or Root_GN7V-66031 or Root_GN7V-66545 or Root_GN7V-66851

841. Root_R_RXN-12002_c
   Root_ATP + Root_UMP → Root_ADP + Root_UDP  (cytosol)
   Genes: Root_GN7V-57478 or Root_GN7V-53822 or Root_GN7V-64854 or Root_GN7V-65695 or Root_GN7V-40717 or Root_GN7V-45173 or Root_GN7V-46606 or Root_GN7V-51778 or Root_GN7V-54241 or Root_GN7V-54701 or Root_GN7V-57850 or Root_GN7V-61518

842. Root_R_DIOHBUTANONEPSYN-RXN_c
   Root_RIBULOSE-5P → Root_DIHYDROXY-BUTANONE-P + Root_FORMATE + Root_PROTON  (cytosol)
   Genes: Root_GN7V-48339 or Root_GN7V-48704 or Root_GN7V-59525 or Root_GN7V-44009 or Root_GN7V-46614 or Root_GN7V-64257 or Root_GN7V-63317

843. Root_R_RIB5PISOM-RXN_c
   Root_RIBOSE-5P ⇌ Root_RIBULOSE-5P  (cytosol)
   Genes: Root_GN7V-65029 or Root_GN7V-65221 or Root_GN7V-65586 or Root_GN7V-44832 or Root_GN7V-49691 or Root_GN7V-49897 or Root_GN7V-51962 or Root_GN7V-57111

844. Root_R_RIBULP3EPIM-RXN_c
   Root_RIBULOSE-5P ⇌ Root_XYLULOSE-5-PHOSPHATE  (cytosol)
   Genes: Root_GN7V-41309 or Root_GN7V-41776 or Root_GN7V-44965 or Root_GN7V-61836

845. Root_R_TRIOSEPISOMERIZATION-RXN_c
   Root_GAP ⇌ Root_DIHYDROXY-ACETONE-PHOSPHATE  (cytosol)
   Genes: Root_GN7V-41195 or Root_GN7V-43566 or Root_GN7V-43698 or Root_GN7V-44268 or Root_GN7V-44948 or Root_GN7V-49009

846. Root_R_RXN-15513_c
   Root_2-PG ⇌ Root_G3P  (cytosol)
   Genes: Root_GN7V-53740 or Root_GN7V-64313 or Root_GN7V-57453 or Root_GN7V-52938 or Root_GN7V-59827 or Root_GN7V-47764 or Root_GN7V-47034 or Root_GN7V-62483 or Root_GN7V-41742 or Root_GN7V-64842 or Root_GN7V-66208

847. TRS_SULFATE
   0.25 Leave_ATP + 0.25 Root_ATP + Root_SULFATE → 0.25 Leave_ADP + 0.25 Leave_PROTON + 0.25 Leave_Pi + Leave_SULFATE + 0.25 Root_ADP + 0.25 Root_PROTON + 0.25 Root_Pi  (cytosol)

848. TRS_MG+2
   0.25 Leave_ATP + 0.25 Root_ATP + Root_MG+2 → 0.25 Leave_ADP + Leave_MG+2 + 0.25 Leave_PROTON + 0.25 Leave_Pi + 0.25 Root_ADP + 0.25 Root_PROTON + 0.25 Root_Pi  (cytosol)

849. TSR_ASN
   Leave_ASN + 0.25 Leave_ATP + 0.25 Root_ATP → 0.25 Leave_ADP + 0.25 Leave_PROTON + 0.25 Leave_Pi + 0.25 Root_ADP + Root_ASN + 0.25 Root_PROTON + 0.25 Root_Pi  (cytosol)

850. TSR_SER
   0.25 Leave_ATP + Leave_SER + 0.25 Root_ATP → 0.25 Leave_ADP + 0.25 Leave_PROTON + 0.25 Leave_Pi + 0.25 Root_ADP + 0.25 Root_PROTON + 0.25 Root_Pi + Root_SER  (cytosol)

851. Root_R_RXN-15125_c
   Root_SER → Root_2-AMINOACRYLATE + Root_PROTON + Root_WATER  (cytosol)
   Genes: Root_GN7V-64301 or Root_GN7V-57026

852. Root_R_RXN-15124_c
   Root_2-AMINOACRYLATE → Root_CPD-16015  (cytosol)

853. TSR_PRO
   0.25 Leave_ATP + Leave_PRO + 0.25 Root_ATP → 0.25 Leave_ADP + 0.25 Leave_PROTON + 0.25 Leave_Pi + 0.25 Root_ADP + 0.25 Root_PROTON + Root_PRO + 0.25 Root_Pi  (cytosol)

854. TSR_GLY
   0.25 Leave_ATP + Leave_GLY + 0.25 Root_ATP → 0.25 Leave_ADP + 0.25 Leave_PROTON + 0.25 Leave_Pi + 0.25 Root_ADP + Root_GLY + 0.25 Root_PROTON + 0.25 Root_Pi  (cytosol)

855. TSR_THR
   0.25 Leave_ATP + Leave_THR + 0.25 Root_ATP → 0.25 Leave_ADP + 0.25 Leave_PROTON + 0.25 Leave_Pi + 0.25 Root_ADP + 0.25 Root_PROTON + 0.25 Root_Pi + Root_THR  (cytosol)

856. TSR_VAL
   0.25 Leave_ATP + Leave_VAL + 0.25 Root_ATP → 0.25 Leave_ADP + 0.25 Leave_PROTON + 0.25 Leave_Pi + 0.25 Root_ADP + 0.25 Root_PROTON + 0.25 Root_Pi + Root_VAL  (cytosol)

857. TSR_ILE
   0.25 Leave_ATP + Leave_ILE + 0.25 Root_ATP → 0.25 Leave_ADP + 0.25 Leave_PROTON + 0.25 Leave_Pi + 0.25 Root_ADP + Root_ILE + 0.25 Root_PROTON + 0.25 Root_Pi  (cytosol)

858. TSR_LEU
   0.25 Leave_ATP + Leave_LEU + 0.25 Root_ATP → 0.25 Leave_ADP + 0.25 Leave_PROTON + 0.25 Leave_Pi + 0.25 Root_ADP + Root_LEU + 0.25 Root_PROTON + 0.25 Root_Pi  (cytosol)

859. TSR_LYS
   0.25 Leave_ATP + Leave_LYS + 0.25 Root_ATP → 0.25 Leave_ADP + 0.25 Leave_PROTON + 0.25 Leave_Pi + 0.25 Root_ADP + Root_LYS + 0.25 Root_PROTON + 0.25 Root_Pi  (cytosol)

860. TSR_HIS
   0.25 Leave_ATP + Leave_HIS + 0.25 Root_ATP → 0.25 Leave_ADP + 0.25 Leave_PROTON + 0.25 Leave_Pi + 0.25 Root_ADP + Root_HIS + 0.25 Root_PROTON + 0.25 Root_Pi  (cytosol)

861. Leave_R_PNPOXI-RXN_c
   Leave_OXYGEN-MOLECULE + Leave_PYRIDOXINE-5P → Leave_HYDROGEN-PEROXIDE + Leave_PYRIDOXAL_PHOSPHATE  (cytosol)
   Genes: Leave_GN7V-65459 or Leave_GN7V-66152 or Leave_GN7V-51722

862. Leave_R_RXN-1882_c
   Leave_GDP-MANNOSE ⇌ Leave_GDP-L-GALACTOSE  (cytosol)
   Genes: Leave_GN7V-41117 or Leave_GN7V-48922 or Leave_GN7V-53540 or Leave_GN7V-54869 or Leave_GN7V-61321

863. Leave_R_RXN-7772_c
   Leave_CPD-7078 ⇌ Leave_GDP-L-GALACTOSE  (cytosol)
   Genes: Leave_GN7V-61321 or Leave_GN7V-48922 or Leave_GN7V-54869 or Leave_GN7V-53540 or Leave_GN7V-41117

864. Leave_R_RXN4FS-13_c
   Leave_GDP-L-GALACTOSE + Leave_GLC-1-P → Leave_CPDQT-4 + Leave_GDP-D-GLUCOSE  (cytosol)
   Genes: Leave_GN7V-42813 or Leave_GN7V-60188 or Leave_GN7V-53871 or Leave_GN7V-53190

865. Leave_R_CELLULOSE-SYNTHASE-GDP-FORMING-RXN_c
   Leave_GDP-D-GLUCOSE → Leave_CELLULOSE + Leave_GDP + Leave_PROTON  (cytosol)
   Genes: Leave_GN7V-51037 or Leave_GN7V-62964 or Leave_GN7V-47877 or Leave_GN7V-57979 or Leave_GN7V-41012 or Leave_GN7V-46950

866. TSR_CELLULOSE
   0.25 Leave_ATP + Leave_CELLULOSE + 0.25 Root_ATP → 0.25 Leave_ADP + 0.25 Leave_PROTON + 0.25 Leave_Pi + 0.25 Root_ADP + Root_CELLULOSE + 0.25 Root_PROTON + 0.25 Root_Pi  (cytosol)

867. Leave_R_RXN4FS-14_c
   Leave_GDP-D-GLUCOSE ⇌ Leave_GDP-MANNOSE  (cytosol)

868. Leave_R_RXN-7771_c
   Leave_GDP-MANNOSE → Leave_CPD-7078  (cytosol)
   Genes: Leave_GN7V-61321 or Leave_GN7V-48922 or Leave_GN7V-54869 or Leave_GN7V-53540 or Leave_GN7V-41117

869. Leave_R_RXN-15348_c
   Leave_HS + Leave_OXIDIZED-GLUTATHIONE → Leave_CPD-11281 + Leave_GLUTATHIONE  (cytosol)

870. Leave_R_DIOHBUTANONEPSYN-RXN_c
   Leave_RIBULOSE-5P → Leave_DIHYDROXY-BUTANONE-P + Leave_FORMATE + Leave_PROTON  (cytosol)
   Genes: Leave_GN7V-48339 or Leave_GN7V-48704 or Leave_GN7V-59525 or Leave_GN7V-44009 or Leave_GN7V-46614 or Leave_GN7V-64257 or Leave_GN7V-63317

871. Leave_R_RIB5PISOM-RXN_c
   Leave_RIBOSE-5P ⇌ Leave_RIBULOSE-5P  (cytosol)
   Genes: Leave_GN7V-65029 or Leave_GN7V-65221 or Leave_GN7V-65586 or Leave_GN7V-44832 or Leave_GN7V-49691 or Leave_GN7V-49897 or Leave_GN7V-51962 or Leave_GN7V-57111

872. Leave_R_RIBULP3EPIM-RXN_c
   Leave_RIBULOSE-5P ⇌ Leave_XYLULOSE-5-PHOSPHATE  (cytosol)
   Genes: Leave_GN7V-41309 or Leave_GN7V-41776 or Leave_GN7V-44965 or Leave_GN7V-61836

873. Leave_R_RXN-2601_c
   Leave_P-COUMAROYL-COA + Leave_QUINATE → Leave_4-COUMAROYLQUINATE + Leave_CO-A  (cytosol)
   Genes: Leave_GN7V-64351 or Leave_GN7V-53575 or Leave_GN7V-64695 or Leave_GN7V-65910 or Leave_GN7V-66526

874. Leave_R_MEVALONATE-KINASE-RXN_c
   Leave_ATP + Leave_MEVALONATE → Leave_ADP + Leave_CPD-499 + Leave_PROTON  (cytosol)
   Genes: Leave_GN7V-55251 or Leave_GN7V-59296

875. Leave_R_MNXR152255
   Leave_UDP-GLUCOSE ⇌ Leave_CPD-14553  (cytosol)

876. Leave_R_RXN66-532_c
   Leave_GLC-1-P ⇌ Leave_D-glucopyranose-6-phosphate  (cytosol)
   Genes: Leave_GN7V-46012 or Leave_GN7V-56203 or Leave_GN7V-55052 or Leave_GN7V-42682 or Leave_GN7V-54652 or Leave_GN7V-42395 or Leave_GN7V-59945 or Leave_GN7V-50206 or Leave_GN7V-55679

877. Leave_R_MYO-INOSITOL-1-PHOSPHATE-SYNTHASE-RXN_c
   Leave_D-glucopyranose-6-phosphate → Leave_1-L-MYO-INOSITOL-1-P  (cytosol)
   Genes: Leave_GN7V-47587 or Leave_GN7V-55730 or Leave_GN7V-60501 or Leave_GN7V-61214

878. Leave_R_UDP-GLUCOSE-46-DEHYDRATASE-RXN_c
   Leave_CPD-12575 → Leave_CPD-663 + Leave_WATER  (cytosol)
   Genes: Leave_GN7V-58243 or Leave_GN7V-51777 or Leave_GN7V-51058 or Leave_GN7V-44821 or Leave_GN7V-62664 or Leave_GN7V-61287 or Leave_GN7V-43432 or Leave_GN7V-52732 or Leave_GN7V-57008

879. Leave_R_3PGAREARR-RXN_c
   Leave_2-PG ⇌ Leave_G3P  (cytosol)
   Genes: Leave_GN7V-41742 or Leave_GN7V-62483 or Leave_GN7V-45448

880. Leave_R_RXN-15513_c
   Leave_2-PG ⇌ Leave_G3P  (cytosol)
   Genes: Leave_GN7V-53740 or Leave_GN7V-64313 or Leave_GN7V-57453 or Leave_GN7V-52938 or Leave_GN7V-59827 or Leave_GN7V-47764 or Leave_GN7V-47034 or Leave_GN7V-62483 or Leave_GN7V-41742 or Leave_GN7V-64842 or Leave_GN7V-66208

881. Leave_R_PHOSMANMUT-RXN_c
   Leave_MANNOSE-6P → Leave_MANNOSE-1P  (cytosol)
   Genes: Leave_GN7V-42682 or Leave_GN7V-54652 or Leave_GN7V-42395 or Leave_GN7V-60768 or Leave_GN7V-63967

882. Leave_R_L-ARABINOKINASE-RXN_c
   Leave_ATP + Leave_L-ARABINOSE → Leave_ADP + Leave_CPD-1825 + Leave_PROTON  (cytosol)
   Genes: Leave_GN7V-41944 or Leave_GN7V-56473

883. Leave_R_PNKIN-RXN_c
   Leave_ATP + Leave_PYRIDOXINE → Leave_ADP + Leave_PROTON + Leave_PYRIDOXINE-5P  (cytosol)
   Genes: Leave_GN7V-42051 or Leave_GN7V-57000

884. Leave_R_PRPPSYN-RXN_c
   Leave_ATP + Leave_RIBOSE-5P → Leave_AMP + Leave_PROTON + Leave_PRPP  (cytosol)
   Genes: Leave_GN7V-40519 or Leave_GN7V-40545 or Leave_GN7V-41199 or Leave_GN7V-42011 or Leave_GN7V-49448 or Leave_GN7V-52088 or Leave_GN7V-56598 or Leave_GN7V-61153

885. Leave_R_RXN490-3650_p
   Leave_Oxidized-ferredoxins + Leave_Photon + Leave_Plastocyanin-Reduced → Leave_Oxidized-Plastocyanins + Leave_Reduced-ferredoxins  (compartment p)
   Genes: Leave_GN7V-64816 or Leave_GN7V-64885 or Leave_GN7V-64889 or Leave_GN7V-65223 or Leave_GN7V-65304 or Leave_GN7V-65416 or Leave_GN7V-65470 or Leave_GN7V-65473 or Leave_GN7V-65532 or Leave_GN7V-66552 or Leave_GN7V-66596 or Leave_GN7V-66956 or Leave_GN7V-67220 or Leave_GN7V-42304 or Leave_GN7V-44692 or Leave_GN7V-49984 or Leave_GN7V-52725 or Leave_GN7V-53595 or Leave_GN7V-55072 or Leave_GN7V-55275 or Leave_GN7V-60878 or Leave_GN7V-62209

886. Leave_R_PLASTOQUINOL--PLASTOCYANIN-REDUCTASE-RXN_p
   2 Leave_Oxidized-Plastocyanins + Leave_PLASTOQUINOL-1 + 2 Leave_PROTON → Leave_PLASTOQUINONE + 2 Leave_Plastocyanin-Reduced + 4 Leave_Pumped-PROTON  (compartment p)
   Genes: Leave_GN7V-65891 or Leave_GN7V-42326 or Leave_GN7V-42645

887. Leave_R_NADPH_Dehydrogenase_p
   Leave_PLASTOQUINONE + 6 Leave_PROTON + 2 Leave_Reduced-ferredoxins → 2 Leave_Oxidized-ferredoxins + Leave_PLASTOQUINOL-1 + 4 Leave_Pumped-PROTON  (compartment p)

888. Leave_R_PSII-RXN_p
   2 Leave_PLASTOQUINONE + 4 Leave_Photon + 2 Leave_WATER → Leave_OXYGEN-MOLECULE + 2 Leave_PLASTOQUINOL-1  (compartment p)
   Genes: Leave_GN7V-64530 or Leave_GN7V-64663 or Leave_GN7V-64763 or Leave_GN7V-64770 or Leave_GN7V-64821 or Leave_GN7V-65222 or Leave_GN7V-65321 or Leave_GN7V-65447 or Leave_GN7V-65474 or Leave_GN7V-65535 or Leave_GN7V-65577 or Leave_GN7V-65621 or Leave_GN7V-65650 or Leave_GN7V-65834 or Leave_GN7V-67030 or Leave_GN7V-67033 or Leave_GN7V-67120 or Leave_GN7V-67225 or Leave_GN7V-67272 or Leave_GN7V-41723 or Leave_GN7V-44541 or Leave_GN7V-46422 or Leave_GN7V-50754 or Leave_GN7V-51367 or Leave_GN7V-54818 or Leave_GN7V-63928

889. Leave_R_Linolenoyl-ACP-desaturase_p
   Leave_Linoleoyl-ACPs + Leave_OXYGEN-MOLECULE + 2 Leave_PROTON + 2 Leave_Reduced-ferredoxins → Leave_Linolenoyl-ACPs + 2 Leave_Oxidized-ferredoxins + 2 Leave_WATER  (compartment p)

890. Leave_R_Linoleoyl-ACP-hydrolase_p
   Leave_Linoleoyl-ACPs + Leave_WATER → Leave_ACP + Leave_LINOLEIC_ACID + Leave_PROTON  (compartment p)

891. Leave_R_L-ASCORBATE-PEROXIDASE-RXN_p
   Leave_ASCORBATE + Leave_HYDROGEN-PEROXIDE + Leave_PROTON → Leave_L-DEHYDRO-ASCORBATE + 2 Leave_WATER  (compartment p)
   Genes: Leave_GN7V-59729 or Leave_GN7V-41364

892. Leave_R_1.8.5.1-RXN_p
   2 Leave_GLUTATHIONE + Leave_L-DEHYDRO-ASCORBATE → Leave_ASCORBATE + Leave_OXIDIZED-GLUTATHIONE + Leave_PROTON  (compartment p)
   Genes: Leave_GN7V-48942 or Leave_GN7V-52337 or Leave_GN7V-63623 or Leave_GN7V-64803 or Leave_GN7V-65178 or Leave_GN7V-65483 or Leave_GN7V-65850 or Leave_GN7V-65899 or Leave_GN7V-66048 or Leave_GN7V-66098 or Leave_GN7V-66117 or Leave_GN7V-66372 or Leave_GN7V-66404 or Leave_GN7V-66953 or Leave_GN7V-67173 or Leave_GN7V-63573

893. Leave_R_RXN-3521_p
   2 Leave_ASCORBATE + Leave_HYDROGEN-PEROXIDE + 2 Leave_PROTON → 2 Leave_CPD-318 + 2 Leave_WATER  (compartment p)
   Genes: Leave_GN7V-64993 or Leave_GN7V-66229 or Leave_GN7V-66646 or Leave_GN7V-66899 or Leave_GN7V-67004 or Leave_GN7V-41364 or Leave_GN7V-41889 or Leave_GN7V-44035 or Leave_GN7V-46867 or Leave_GN7V-51371 or Leave_GN7V-51428 or Leave_GN7V-51969 or Leave_GN7V-53242 or Leave_GN7V-56637 or Leave_GN7V-57833 or Leave_GN7V-59729 or Leave_GN7V-61834 or Leave_GN7V-63811

894. Leave_R_RXN-3522_p
   2 Leave_CPD-318 + Leave_NADPH → 2 Leave_ASCORBATE + Leave_NADP + Leave_PROTON  (compartment p)
   Genes: Leave_GN7V-44811 or Leave_GN7V-50498

895. Leave_R_RXN-7984_p
   Leave_ASCORBATE + Leave_CPD1F-133 + Leave_PROTON → Leave_CPD1F-131 + Leave_L-DEHYDRO-ASCORBATE + Leave_WATER  (compartment p)
   Genes: Leave_GN7V-65985 or Leave_GN7V-66458 or Leave_GN7V-49579 or Leave_GN7V-62943

896. Leave_R_RXN-7979_p
   Leave_CPD1F-131 + Leave_NADPH + Leave_OXYGEN-MOLECULE + Leave_PROTON → Leave_CPD1F-133 + Leave_NADP + Leave_WATER  (compartment p)
   Genes: Leave_GN7V-65084 or Leave_GN7V-65254 or Leave_GN7V-40637 or Leave_GN7V-42136 or Leave_GN7V-52084 or Leave_GN7V-52462 or Leave_GN7V-52835 or Leave_GN7V-55112 or Leave_GN7V-55376 or Leave_GN7V-55781 or Leave_GN7V-59812 or Leave_GN7V-62904 or Leave_GN7V-64166

897. Leave_R_RXN-1827_p
   2 Leave_STARCH + Leave_WATER → Leave_MALTOSE  (compartment p)
   Genes: Leave_GN7V-63372 or Leave_GN7V-53388 or Leave_GN7V-45508 or Leave_GN7V-44862 or Leave_GN7V-47990 or Leave_GN7V-62110 or Leave_GN7V-55696 or Leave_GN7V-49369 or Leave_GN7V-49241 or Leave_GN7V-60751 or Leave_GN7V-48712 or Leave_GN7V-48357 or Leave_GN7V-47031 or Leave_GN7V-54259 or Leave_GN7V-54763 or Leave_GN7V-42020 or Leave_GN7V-53632 or Leave_GN7V-47243 or Leave_GN7V-58915

898. Leave_R_RXN-9548_p
   Leave_Stearoyl-ACPs + Leave_WATER → Leave_ACP + Leave_PROTON + Leave_STEARIC_ACID  (compartment p)

899. Leave_R_Linoleoyl-ACP-desaturase_p
   Leave_OXYGEN-MOLECULE + Leave_Oleoyl-ACPs + 2 Leave_PROTON + 2 Leave_Reduced-ferredoxins → Leave_Linoleoyl-ACPs + 2 Leave_Oxidized-ferredoxins + 2 Leave_WATER  (compartment p)

900. Leave_R_RXN-9549_p
   Leave_Palmitoyl-ACPs + Leave_WATER → Leave_ACP + Leave_PALMITATE + Leave_PROTON  (compartment p)
   Genes: Leave_GN7V-66555

901. Leave_R_OROTPDECARB-RXN_p
   Leave_OROTIDINE-5-PHOSPHATE + Leave_PROTON → Leave_CARBON-DIOXIDE + Leave_UMP  (compartment p)
   Genes: Leave_GN7V-65730 or Leave_GN7V-47880 or Leave_GN7V-50831 or Leave_GN7V-51377 or Leave_GN7V-57705 or Leave_GN7V-59686

902. Leave_R_UMPKI-RXN_p
   Leave_ATP + Leave_UMP → Leave_ADP + Leave_UDP  (compartment p)
   Genes: Leave_GN7V-54701 or Leave_GN7V-57850

903. Leave_R_UDPKIN-RXN_p
   Leave_ATP + Leave_UDP → Leave_ADP + Leave_UTP  (compartment p)
   Genes: Leave_GN7V-52215 or Leave_GN7V-45814 or Leave_GN7V-63860 or Leave_GN7V-56959

904. Leave_R_PROLINE-MULTI_p
   Leave_ATP + Leave_GLT + Leave_NADPH + Leave_PROTON → Leave_ADP + Leave_L-GLUTAMATE_GAMMA-SEMIALDEHYDE + Leave_NADP + Leave_Pi  (compartment p)

905. Leave_R_SPONTPRO-RXN_p
   Leave_L-DELTA1-PYRROLINE_5-CARBOXYLATE + Leave_PROTON + Leave_WATER ⇌ Leave_L-GLUTAMATE_GAMMA-SEMIALDEHYDE  (compartment p)

906. Leave_R_PYRROLINECARBREDUCT-RXN-NADP_p
   Leave_L-DELTA1-PYRROLINE_5-CARBOXYLATE + Leave_NADPH + 2 Leave_PROTON → Leave_NADP + Leave_PRO  (compartment p)
   Genes: Leave_GN7V-47126 or Leave_GN7V-56268

907. Leave_R_RXN-5282_p
   Leave_Mg-PROTOPORPHYRIN-MONOMETHYL-ESTER + Leave_NADPH + Leave_OXYGEN-MOLECULE + Leave_PROTON → Leave_13-HYDROXY-MAGNESIUM-PROTOPORP + Leave_NADP + Leave_WATER  (compartment p)
   Genes: Leave_GN7V-65070 or Leave_GN7V-67011 or Leave_GN7V-47932 or Leave_GN7V-64080

908. Leave_R_RXN-5283_p
   Leave_13-HYDROXY-MAGNESIUM-PROTOPORP + Leave_NADPH + Leave_OXYGEN-MOLECULE + Leave_PROTON → Leave_131-OXO-MAGNESIUM-PROTOPORPHYRIN-IX-13-M + Leave_NADP + 2 Leave_WATER  (compartment p)
   Genes: Leave_GN7V-65070 or Leave_GN7V-67011 or Leave_GN7V-47932 or Leave_GN7V-64080

909. Leave_R_RXN-5284_p
   Leave_131-OXO-MAGNESIUM-PROTOPORPHYRIN-IX-13-M + Leave_NADPH + Leave_OXYGEN-MOLECULE → Leave_DIVINYL-PROTOCHLOROPHYLLIDE-A + Leave_NADP + 2 Leave_WATER  (compartment p)
   Genes: Leave_GN7V-65070 or Leave_GN7V-67011 or Leave_GN7V-47932 or Leave_GN7V-64080

910. Leave_R_RXN1F-72_p
   Leave_DIVINYL-PROTOCHLOROPHYLLIDE-A + Leave_NADPH + Leave_PROTON → Leave_MONO-VINYL-PROTOCHLOROPHYLLIDE-A + Leave_NADP  (compartment p)

911. Leave_R_RXN1F-10_p
   Leave_MONO-VINYL-PROTOCHLOROPHYLLIDE-A + Leave_NADPH + Leave_PROTON → Leave_CHLOROPHYLLIDE-A + Leave_NADP  (compartment p)
   Genes: Leave_GN7V-61955 or Leave_GN7V-63065 or Leave_GN7V-46454

912. Leave_R_RXN-7676_p
   Leave_CHLOROPHYLLIDE-A + Leave_NADPH + Leave_OXYGEN-MOLECULE + 2 Leave_PROTON → Leave_CPD-7015 + Leave_NADP + Leave_WATER  (compartment p)
   Genes: Leave_GN7V-45673 or Leave_GN7V-48871 or Leave_GN7V-51149 or Leave_GN7V-59185 or Leave_GN7V-61387

913. Leave_R_RXN-7677_p
   Leave_CPD-7015 + Leave_NADPH + Leave_OXYGEN-MOLECULE + Leave_PROTON → Leave_CPD-7014 + Leave_NADP + 2 Leave_WATER  (compartment p)
   Genes: Leave_GN7V-45673 or Leave_GN7V-48871 or Leave_GN7V-51149 or Leave_GN7V-59185 or Leave_GN7V-61387

914. Leave_R_RXN-7674_p
   Leave_CPD-7014 + Leave_PHYTYL-PYROPHOSPHATE + Leave_PROTON → Leave_CHLOROPHYLL-B + Leave_PPI  (compartment p)

915. Leave_R_RXN0-5114_p
   Leave_3-P-SERINE + Leave_WATER → Leave_Pi + Leave_SER  (compartment p)
   Genes: Leave_GN7V-61152 or Leave_GN7V-64505

916. Leave_R_SERINE-O-ACETTRAN-RXN_p
   Leave_ACETYL-COA + Leave_SER → Leave_ACETYLSERINE + Leave_CO-A  (compartment p)
   Genes: Leave_GN7V-44308 or Leave_GN7V-44907 or Leave_GN7V-51161 or Leave_GN7V-52357 or Leave_GN7V-53129 or Leave_GN7V-54891 or Leave_GN7V-55149 or Leave_GN7V-57443 or Leave_GN7V-62125 or Leave_GN7V-63283 or Leave_GN7V-63617 or Leave_GN7V-63880

917. Leave_R_ACSERLY-RXN_p
   Leave_ACETYLSERINE + Leave_HS → Leave_ACET + Leave_CYS + Leave_PROTON  (compartment p)
   Genes: Leave_GN7V-50667 or Leave_GN7V-42479 or Leave_GN7V-51730 or Leave_GN7V-63511 or Leave_GN7V-57535 or Leave_GN7V-44668 or Leave_GN7V-56155 or Leave_GN7V-49692 or Leave_GN7V-42488 or Leave_GN7V-63010 or Leave_GN7V-52588 or Leave_GN7V-63498 or Leave_GN7V-47216 or Leave_GN7V-42587 or Leave_GN7V-47574 or Leave_GN7V-54571 or Leave_GN7V-56201 or Leave_GN7V-48837 or Leave_GN7V-58988

918. Leave_R_RXN-7903_p
   Leave_OXYGEN-MOLECULE + 2 Leave_PROTON + 2 Leave_Reduced-ferredoxins + Leave_Stearoyl-ACPs → Leave_Oleoyl-ACPs + 2 Leave_Oxidized-ferredoxins + 2 Leave_WATER  (compartment p)

919. Leave_R_RXN1F-20_p
   Leave_ATP + Leave_Mg+2 + Leave_PROTOPORPHYRIN_IX + Leave_WATER → Leave_ADP + Leave_Mg-PROTOPORPHYRIN + 3 Leave_PROTON + Leave_Pi  (compartment p)
   Genes: Leave_GN7V-42998 or Leave_GN7V-47184 or Leave_GN7V-47678 or Leave_GN7V-50214 or Leave_GN7V-51355 or Leave_GN7V-53438 or Leave_GN7V-56962 or Leave_GN7V-58834 or Leave_GN7V-59948 or Leave_GN7V-63381 or Leave_GN7V-64120

920. Leave_R_RXN-Mg-PROTOPORPHYRIN-METHYLESTER-SYN_p
   Leave_Mg-PROTOPORPHYRIN + Leave_S-ADENOSYLMETHIONINE → Leave_ADENOSYL-HOMO-CYS + Leave_Mg-PROTOPORPHYRIN-MONOMETHYL-ESTER  (compartment p)
   Genes: Leave_GN7V-66228 or Leave_GN7V-61878 or Leave_GN7V-63594

921. Leave_R_RXN-7978_p
   Leave_CPD1F-130 + Leave_NADPH + Leave_OXYGEN-MOLECULE + Leave_PROTON → Leave_CPD1F-131 + Leave_NADP + Leave_WATER  (compartment p)
   Genes: Leave_GN7V-65084 or Leave_GN7V-65254 or Leave_GN7V-40637 or Leave_GN7V-42136 or Leave_GN7V-52084 or Leave_GN7V-52462 or Leave_GN7V-52835 or Leave_GN7V-55112 or Leave_GN7V-55376 or Leave_GN7V-55781 or Leave_GN7V-59812 or Leave_GN7V-62904 or Leave_GN7V-64166

922. Leave_R_RXN-7985_p
   Leave_ASCORBATE + Leave_CPD1F-131 + Leave_PROTON → Leave_CPD1F-130 + Leave_L-DEHYDRO-ASCORBATE + Leave_WATER  (compartment p)
   Genes: Leave_GN7V-65985 or Leave_GN7V-66458 or Leave_GN7V-49579 or Leave_GN7V-62943

923. Leave_R_RXN-9523_p
   Leave_Hexanoyl-ACPs + Leave_MALONYL-ACP + Leave_PROTON → Leave_3-Oxo-octanoyl-ACPs + Leave_ACP + Leave_CARBON-DIOXIDE  (compartment p)
   Genes: Leave_GN7V-56671 or Leave_GN7V-63542 or Leave_GN7V-67204

924. Leave_R_RXN-9524_p
   Leave_3-Oxo-octanoyl-ACPs + Leave_NADPH + Leave_PROTON → Leave_3-Hydroxy-octanoyl-ACPs + Leave_NADP  (compartment p)

925. Leave_R_4.2.1.59-RXN_p
   Leave_3-Hydroxy-octanoyl-ACPs → Leave_2-Octenoyl-ACPs + Leave_WATER  (compartment p)

926. Leave_R_RXN-9659_p
   Leave_2-Octenoyl-ACPs + Leave_NADH + Leave_PROTON → Leave_NAD + Leave_Octanoyl-ACPs  (compartment p)
   Genes: Leave_GN7V-46389 or Leave_GN7V-45053 or Leave_GN7V-40755 or Leave_GN7V-51787

927. Leave_R_RXN-9527_p
   Leave_MALONYL-ACP + Leave_Octanoyl-ACPs + Leave_PROTON → Leave_3-oxo-decanoyl-ACPs + Leave_ACP + Leave_CARBON-DIOXIDE  (compartment p)
   Genes: Leave_GN7V-56671 or Leave_GN7V-63542 or Leave_GN7V-67204

928. Leave_R_RXN-9528_p
   Leave_3-oxo-decanoyl-ACPs + Leave_NADPH + Leave_PROTON → Leave_Beta-hydroxydecanoyl-ACPs + Leave_NADP  (compartment p)

929. Leave_R_RXN-9655_p
   Leave_Beta-hydroxydecanoyl-ACPs → Leave_Trans-D2-decenoyl-ACPs + Leave_WATER  (compartment p)

930. Leave_R_RXN-9660_p
   Leave_NADH + Leave_PROTON + Leave_Trans-D2-decenoyl-ACPs → Leave_Decanoyl-ACPs + Leave_NAD  (compartment p)
   Genes: Leave_GN7V-46389 or Leave_GN7V-45053 or Leave_GN7V-40755 or Leave_GN7V-51787

931. Leave_R_RXN-9531_p
   Leave_Decanoyl-ACPs + Leave_MALONYL-ACP + Leave_PROTON → Leave_3-oxo-dodecanoyl-ACPs + Leave_ACP + Leave_CARBON-DIOXIDE  (compartment p)
   Genes: Leave_GN7V-56671 or Leave_GN7V-63542 or Leave_GN7V-67204

932. Leave_R_RXN-9532_p
   Leave_3-oxo-dodecanoyl-ACPs + Leave_NADPH + Leave_PROTON → Leave_NADP + Leave_R-3-hydroxydodecanoyl-ACPs  (compartment p)

933. Leave_R_RXN-9533_p
   Leave_R-3-hydroxydodecanoyl-ACPs → Leave_Dodec-2-enoyl-ACPs + Leave_WATER  (compartment p)

934. Leave_R_RXN-9661_p
   Leave_Dodec-2-enoyl-ACPs + Leave_NADH + Leave_PROTON → Leave_Dodecanoyl-ACPs + Leave_NAD  (compartment p)
   Genes: Leave_GN7V-46389 or Leave_GN7V-45053 or Leave_GN7V-40755 or Leave_GN7V-51787

935. Leave_R_RXN-9535_p
   Leave_Dodecanoyl-ACPs + Leave_MALONYL-ACP + Leave_PROTON → Leave_3-oxo-myristoyl-ACPs + Leave_ACP + Leave_CARBON-DIOXIDE  (compartment p)
   Genes: Leave_GN7V-56671 or Leave_GN7V-63542 or Leave_GN7V-67204

936. Leave_R_RXN-9536_p
   Leave_3-oxo-myristoyl-ACPs + Leave_NADPH + Leave_PROTON → Leave_NADP + Leave_R-3-hydroxymyristoyl-ACPs  (compartment p)

937. Leave_R_RXN-9537_p
   Leave_R-3-hydroxymyristoyl-ACPs → Leave_Tetradec-2-enoyl-ACPs + Leave_WATER  (compartment p)

938. Leave_R_RXN-9662_p
   Leave_NADH + Leave_PROTON + Leave_Tetradec-2-enoyl-ACPs → Leave_Myristoyl-ACPs + Leave_NAD  (compartment p)
   Genes: Leave_GN7V-46389 or Leave_GN7V-45053 or Leave_GN7V-40755 or Leave_GN7V-51787

939. Leave_R_RXN-9539_p
   Leave_MALONYL-ACP + Leave_Myristoyl-ACPs + Leave_PROTON → Leave_3-oxo-palmitoyl-ACPs + Leave_ACP + Leave_CARBON-DIOXIDE  (compartment p)
   Genes: Leave_GN7V-56671 or Leave_GN7V-63542 or Leave_GN7V-67204

940. Leave_R_RXN-9540_p
   Leave_3-oxo-palmitoyl-ACPs + Leave_NADPH + Leave_PROTON → Leave_NADP + Leave_R-3-Hydroxypalmitoyl-ACPs  (compartment p)

941. Leave_R_4.2.1.61-RXN_p
   Leave_R-3-Hydroxypalmitoyl-ACPs → Leave_2-Hexadecenoyl-ACPs + Leave_WATER  (compartment p)

942. Leave_R_RXN-9663_p
   Leave_2-Hexadecenoyl-ACPs + Leave_NADH + Leave_PROTON → Leave_NAD + Leave_Palmitoyl-ACPs  (compartment p)
   Genes: Leave_GN7V-46389 or Leave_GN7V-45053 or Leave_GN7V-40755 or Leave_GN7V-51787

943. Leave_R_RXN-9635_p
   Leave_NADH + Leave_Octadec-2-enoyl-ACPs + Leave_PROTON → Leave_NAD + Leave_Stearoyl-ACPs  (compartment p)
   Genes: Leave_GN7V-46389 or Leave_GN7V-45053 or Leave_GN7V-40755 or Leave_GN7V-51787

944. Leave_R_RXN-9658_p
   Leave_Hex-2-enoyl-ACPs + Leave_NADH + Leave_PROTON → Leave_Hexanoyl-ACPs + Leave_NAD  (compartment p)
   Genes: Leave_GN7V-46389 or Leave_GN7V-45053 or Leave_GN7V-40755 or Leave_GN7V-51787

945. Leave_R_RXN0-1461_p
   Leave_COPROPORPHYRINOGEN_III + Leave_OXYGEN-MOLECULE + 2 Leave_PROTON → 2 Leave_CARBON-DIOXIDE + Leave_PROTOPORPHYRINOGEN + 2 Leave_WATER  (compartment p)
   Genes: Leave_GN7V-53535

946. Leave_R_PROTOPORGENOXI-RXN_p
   3 Leave_OXYGEN-MOLECULE + Leave_PROTOPORPHYRINOGEN → 3 Leave_HYDROGEN-PEROXIDE + Leave_PROTOPORPHYRIN_IX  (compartment p)
   Genes: Leave_GN7V-66107 or Leave_GN7V-43672 or Leave_GN7V-55416 or Leave_GN7V-57197

947. Leave_R_RXN0-884-NADP_p
   Leave_HYDROXY-METHYL-BUTENYL-DIP + Leave_NADPH + Leave_PROTON → Leave_CPD-4211 + Leave_NADP + Leave_WATER  (compartment p)
   Genes: Leave_GN7V-51486 or Leave_GN7V-58447

948. Leave_R_GPPSYN-RXN_p
   Leave_CPD-4211 + Leave_DELTA3-ISOPENTENYL-PP → Leave_GERANYL-PP + Leave_PPI  (compartment p)
   Genes: Leave_GN7V-64966 or Leave_GN7V-42704 or Leave_GN7V-44331 or Leave_GN7V-45670 or Leave_GN7V-45865 or Leave_GN7V-50648 or Leave_GN7V-56020 or Leave_GN7V-60540 or Leave_GN7V-60750

949. Leave_R_IPPISOM-RXN_p
   Leave_DELTA3-ISOPENTENYL-PP ⇌ Leave_CPD-4211  (compartment p)
   Genes: Leave_GN7V-65186 or Leave_GN7V-40787 or Leave_GN7V-52738

950. Leave_R_RXN0-884-NAD_p
   Leave_HYDROXY-METHYL-BUTENYL-DIP + Leave_NADH + Leave_PROTON → Leave_CPD-4211 + Leave_NAD + Leave_WATER  (compartment p)
   Genes: Leave_GN7V-51486 or Leave_GN7V-58447

951. Leave_R_SULFATE-ADENYLYLTRANS-RXN_p
   Leave_ATP + Leave_PROTON + Leave_SULFATE → Leave_APS + Leave_PPI  (compartment p)
   Genes: Leave_GN7V-45513 or Leave_GN7V-49196 or Leave_GN7V-48687 or Leave_GN7V-45934

952. Leave_R_SULFITE-REDUCTASE-FERREDOXIN-RXN_p
   8 Leave_PROTON + 6 Leave_Reduced-ferredoxins + Leave_SO3 → Leave_HS + 6 Leave_Oxidized-ferredoxins + 3 Leave_WATER  (compartment p)
   Genes: Leave_GN7V-41969 or Leave_GN7V-46385

953. Leave_R_UROGENDECARBOX-RXN_p
   4 Leave_PROTON + Leave_UROPORPHYRINOGEN-III → 4 Leave_CARBON-DIOXIDE + Leave_COPROPORPHYRINOGEN_III  (compartment p)
   Genes: Leave_GN7V-57544 or Leave_GN7V-43289 or Leave_GN7V-54253 or Leave_GN7V-54443

954. Leave_R_RXN-961_p
   Leave_D-RIBULOSE-15-P2 + Leave_OXYGEN-MOLECULE → Leave_CPD-67 + Leave_G3P + 2 Leave_PROTON  (compartment p)

955. Leave_R_HISTAMINOTRANS-RXN_p
   Leave_GLT + Leave_IMIDAZOLE-ACETOL-P → Leave_2-KETOGLUTARATE + Leave_L-HISTIDINOL-P  (compartment p)
   Genes: Leave_GN7V-50429

956. Leave_R_PREPHENATE-TRANSAMINE-RXN_p
   Leave_2-KETOGLUTARATE + Leave_CPD-659 ⇌ Leave_GLT + Leave_PREPHENATE  (compartment p)
   Genes: Leave_GN7V-55492 or Leave_GN7V-63780 or Leave_GN7V-48344 or Leave_GN7V-50509 or Leave_GN7V-62172 or Leave_GN7V-48800

957. Leave_R_N-ACETYLTRANSFER-RXN_p
   Leave_ACETYL-COA + Leave_GLT → Leave_ACETYL-GLU + Leave_CO-A + Leave_PROTON  (compartment p)
   Genes: Leave_GN7V-51446 or Leave_GN7V-61709 or Leave_GN7V-55757 or Leave_GN7V-60143 or Leave_GN7V-53967 or Leave_GN7V-41618 or Leave_GN7V-55969 or Leave_GN7V-66797

958. Leave_R_CHORISMATEMUT-RXN_p
   Leave_CHORISMATE ⇌ Leave_PREPHENATE  (compartment p)
   Genes: Leave_GN7V-45275 or Leave_GN7V-45615 or Leave_GN7V-46501 or Leave_GN7V-48809 or Leave_GN7V-52517 or Leave_GN7V-54594 or Leave_GN7V-55406 or Leave_GN7V-58256 or Leave_GN7V-63093 or Leave_GN7V-64424

959. Leave_R_SHIKIMATE-KINASE-RXN_p
   Leave_ATP + Leave_SHIKIMATE → Leave_ADP + Leave_PROTON + Leave_SHIKIMATE-5P  (compartment p)
   Genes: Leave_GN7V-65606 or Leave_GN7V-45203 or Leave_GN7V-45384 or Leave_GN7V-49437 or Leave_GN7V-60907 or Leave_GN7V-64216

960. Leave_R_UROGENIIISYN-RXN_p
   Leave_HYDROXYMETHYLBILANE → Leave_UROPORPHYRINOGEN-III + Leave_WATER  (compartment p)
   Genes: Leave_GN7V-57424 or Leave_GN7V-58710

961. Leave_R_RXN-9634_p
   Leave_R-3-hydroxystearoyl-ACPs → Leave_Octadec-2-enoyl-ACPs + Leave_WATER  (compartment p)

962. Leave_R_ASPARTATEKIN-RXN_p
   Leave_ATP + Leave_L-ASPARTATE → Leave_ADP + Leave_L-BETA-ASPARTYL-P  (compartment p)
   Genes: Leave_GN7V-42560 or Leave_GN7V-43545 or Leave_GN7V-44712 or Leave_GN7V-49052 or Leave_GN7V-54425 or Leave_GN7V-60591 or Leave_GN7V-64126

963. Leave_R_CMPKI-RXN_p
   Leave_ATP + Leave_CMP → Leave_ADP + Leave_CDP  (compartment p)
   Genes: Leave_GN7V-54701 or Leave_GN7V-57850

964. Leave_R_GLY3KIN-RXN_p
   Leave_ATP + Leave_GLYCERATE → Leave_ADP + Leave_G3P + Leave_PROTON  (compartment p)
   Genes: Leave_GN7V-41514 or Leave_GN7V-45904

965. Leave_R_PHOSPHORIBULOKINASE-RXN_p
   Leave_ATP + Leave_RIBULOSE-5P → Leave_ADP + Leave_D-RIBULOSE-15-P2 + Leave_PROTON  (compartment p)
   Genes: Leave_GN7V-45042 or Leave_GN7V-46588

966. Leave_R_AICARSYN-RXN_p
   Leave_P-RIBOSYL-4-SUCCCARB-AMINOIMIDAZOLE → Leave_AICAR + Leave_FUM  (compartment p)
   Genes: Leave_GN7V-46458 or Leave_GN7V-54955 or Leave_GN7V-64295

967. Leave_R_RIB5PISOM-RXN_p
   Leave_RIBOSE-5P ⇌ Leave_RIBULOSE-5P  (compartment p)
   Genes: Leave_GN7V-65029 or Leave_GN7V-65221 or Leave_GN7V-65586 or Leave_GN7V-44832 or Leave_GN7V-49691 or Leave_GN7V-49897 or Leave_GN7V-51962 or Leave_GN7V-57111

968. Leave_R_RIBULP3EPIM-RXN_p
   Leave_RIBULOSE-5P ⇌ Leave_XYLULOSE-5-PHOSPHATE  (compartment p)
   Genes: Leave_GN7V-41309 or Leave_GN7V-41776 or Leave_GN7V-44965 or Leave_GN7V-61836

969. Leave_R_RXN-9520_p
   Leave_R-3-hydroxyhexanoyl-ACPs → Leave_Hex-2-enoyl-ACPs + Leave_WATER  (compartment p)

970. Leave_R_IMIDPHOSDEHYD-RXN_p
   Leave_D-ERYTHRO-IMIDAZOLE-GLYCEROL-P → Leave_IMIDAZOLE-ACETOL-P + Leave_WATER  (compartment p)
   Genes: Leave_GN7V-43656 or Leave_GN7V-46424 or Leave_GN7V-59941

971. Leave_R_CELLULOSE-SYNTHASE-UDP-FORMING-RXN_c
   Leave_UDP-GLUCOSE → Leave_CELLULOSE + Leave_PROTON + Leave_UDP  (cytosol)
   Genes: Leave_GN7V-65475 or Leave_GN7V-41012 or Leave_GN7V-41082 or Leave_GN7V-42567 or Leave_GN7V-42790 or Leave_GN7V-44026 or Leave_GN7V-44174 or Leave_GN7V-44503 or Leave_GN7V-44858 or Leave_GN7V-44897 or Leave_GN7V-45176 or Leave_GN7V-45179 or Leave_GN7V-45264 or Leave_GN7V-45639 or Leave_GN7V-45903 or Leave_GN7V-46533 or Leave_GN7V-46755 or Leave_GN7V-46950 or Leave_GN7V-47758 or Leave_GN7V-47877 or Leave_GN7V-48070 or Leave_GN7V-48115 or Leave_GN7V-48358 or Leave_GN7V-48919 or Leave_GN7V-49792 or Leave_GN7V-50888 or Leave_GN7V-51037 or Leave_GN7V-51192 or Leave_GN7V-53794 or Leave_GN7V-53955 or Leave_GN7V-53987 or Leave_GN7V-54811 or Leave_GN7V-55070 or Leave_GN7V-55747 or Leave_GN7V-56222 or Leave_GN7V-56713 or Leave_GN7V-57147 or Leave_GN7V-57756 or Leave_GN7V-57979 or Leave_GN7V-58575 or Leave_GN7V-58597 or Leave_GN7V-59794 or Leave_GN7V-60258 or Leave_GN7V-60543 or Leave_GN7V-60598 or Leave_GN7V-61318 or Leave_GN7V-62414 or Leave_GN7V-62938 or Leave_GN7V-62964 or Leave_GN7V-63045 or Leave_GN7V-63252 or Leave_GN7V-63476 or Leave_GN7V-63528

972. Leave_R_DIAMINOPIMEPIM-RXN_p
   Leave_LL-DIAMINOPIMELATE ⇌ Leave_MESO-DIAMINOPIMELATE  (compartment p)
   Genes: Leave_GN7V-56552 or Leave_GN7V-62720

973. Leave_R_IPPISOM-RXN_c
   Leave_DELTA3-ISOPENTENYL-PP ⇌ Leave_CPD-4211  (cytosol)
   Genes: Leave_GN7V-65186 or Leave_GN7V-40787 or Leave_GN7V-52738

974. Leave_R_PHENYLALANINE-AMMONIA-LYASE-RXN_c
   Leave_PHE → Leave_AMMONIUM + Leave_CPD-674  (cytosol)
   Genes: Leave_GN7V-43974 or Leave_GN7V-44073 or Leave_GN7V-49999 or Leave_GN7V-53008 or Leave_GN7V-55390 or Leave_GN7V-61343 or Leave_GN7V-63379 or Leave_GN7V-63870

975. Leave_R_PHOSPHOGLUCMUT-RXN_p
   Leave_GLC-1-P ⇌ Leave_GLC-6-P  (compartment p)
   Genes: Leave_GN7V-50206 or Leave_GN7V-55679

976. Leave_R_PHOSPHOMEVALONATE-KINASE-RXN_x
   Leave_ATP + Leave_CPD-499 → Leave_ADP + Leave_CPD-641  (compartment x)
   Genes: Leave_GN7V-52565 or Leave_GN7V-63151

977. Leave_R_DIPHOSPHOMEVALONTE-DECARBOXYLASE-RXN_x
   Leave_ATP + Leave_CPD-641 → Leave_ADP + Leave_CARBON-DIOXIDE + Leave_DELTA3-ISOPENTENYL-PP + Leave_Pi  (compartment x)
   Genes: Leave_GN7V-40834 or Leave_GN7V-63310

978. Leave_R_IPPISOM-RXN_x
   Leave_DELTA3-ISOPENTENYL-PP ⇌ Leave_CPD-4211  (compartment x)
   Genes: Leave_GN7V-65186 or Leave_GN7V-40787 or Leave_GN7V-52738

979. Leave_R_PRAISOM-RXN_p
   Leave_N-5-PHOSPHORIBOSYL-ANTHRANILATE ⇌ Leave_CARBOXYPHENYLAMINO-DEOXYRIBULOSE-P  (compartment p)
   Genes: Leave_GN7V-46890 or Leave_GN7V-47929

980. Leave_R_RXN-14047_c
   Leave_CIT → Leave_THREO-DS-ISO-CITRATE  (cytosol)
   Genes: Leave_GN7V-65505 or Leave_GN7V-65581 or Leave_GN7V-66543 or Leave_GN7V-66916 or Leave_GN7V-60027 or Leave_GN7V-52038 or Leave_GN7V-56776 or Leave_GN7V-58050 or Leave_GN7V-55513 or Leave_GN7V-42623 or Leave_GN7V-46281 or Leave_GN7V-54208 or Leave_GN7V-56050 or Leave_GN7V-58920

981. Leave_R_RXN-14301_c
   Leave_MET → Leave_CPD-15056 + Leave_CPD-7671 + Leave_PROTON  (cytosol)
   Genes: Leave_GN7V-46373 or Leave_GN7V-57871 or Leave_GN7V-42135 or Leave_GN7V-64903 or Leave_GN7V-66305

982. Leave_R_RXN-15121_c
   Leave_CPD-15056 → Leave_CPD-16013  (cytosol)

983. Leave_R_RXN-15125_c
   Leave_SER → Leave_2-AMINOACRYLATE + Leave_PROTON + Leave_WATER  (cytosol)
   Genes: Leave_GN7V-64301 or Leave_GN7V-57026

984. Leave_R_RXN-15124_c
   Leave_2-AMINOACRYLATE → Leave_CPD-16015  (cytosol)

985. Leave_R_RXN0-6491_c
   Leave_DI-H-OROTATE + Leave_Ubiquinones → Leave_OROTATE + Leave_Ubiquinols  (cytosol)
   Genes: Leave_GN7V-51930 or Leave_GN7V-62675

986. Leave_R_RXNQT-4305_c
   Leave_L-GAMMA-GLUTAMYLCYSTEINE → Leave_5-OXOPROLINE + Leave_CYS  (cytosol)

987. Leave_R_THYMIDYLATESYN-RXN_m
   Leave_DUMP + Leave_METHYLENE-THF → Leave_DIHYDROFOLATE + Leave_TMP  (mitochondrion)
   Genes: Leave_GN7V-54769 or Leave_GN7V-59039 or Leave_GN7V-62268 or Leave_GN7V-62526 or Leave_G-7081

988. Leave_R_DIHYDROFOLATEREDUCT-RXN_m
   Leave_DIHYDROFOLATE + Leave_NADPH + Leave_PROTON → Leave_NADP + Leave_THF  (mitochondrion)
   Genes: Leave_G-7081 or Leave_GN7V-65138 or Leave_GN7V-66144 or Leave_GN7V-67142 or Leave_GN7V-62526 or Leave_GN7V-59039 or Leave_GN7V-54769 or Leave_GN7V-62268 or Leave_G-7081